# De Novo Triacylglycerol Biosynthesis TG(20:0/20:2(11Z,14Z)/18:3(9Z,12Z,15Z)) (SMP0033804, PW034706)

Organism: Homo sapiens
Category: Metabolic

## Steps
1. NADH + Dihydroxyacetone phosphate + Hydrogen Ion => NAD + Glycerol 3-phosphate; enzyme: Glycerol-3-phosphate dehydrogenase [NAD(+)], cytoplasmic (GPD1)
2. Eicosanoyl-CoA + Glycerol 3-phosphate => Coenzyme A + LPA(20:0/0:0); enzyme: Glycerol-3-phosphate acyltransferase 1, mitochondrial (GPAM)
3. LPA(20:0/0:0) + Eicosadienoyl-CoA => Coenzyme A + PA(20:0/20:2(11Z,14Z)); enzyme: 1-acyl-sn-glycerol-3-phosphate acyltransferase alpha (AGPAT1)
4. Water + PA(20:0/20:2(11Z,14Z)) => DG(20:0/20:2(11Z,14Z)/0:0) + Phosphate; enzyme: Phosphatidate phosphatase LPIN1 (LPIN1)
5. DG(20:0/20:2(11Z,14Z)/0:0) + alpha-Linolenoyl-CoA => Coenzyme A + TG(20:0/20:2(11Z,14Z)/18:3(9Z,12Z,15Z)); enzyme: Diacylglycerol O-acyltransferase 1 (DGAT1)

## Linked pathways
Glycolysis via Dihydroxyacetone phosphate

## Proteins
Glycerol-3-phosphate acyltransferase 1, mitochondrial (GPAM, Q9HCL2); Glycerol-3-phosphate dehydrogenase [NAD(+)], cytoplasmic (GPD1, P21695); 1-acyl-sn-glycerol-3-phosphate acyltransferase alpha (AGPAT1, Q99943); Diacylglycerol O-acyltransferase 1 (DGAT1, O75907); Phosphatidate phosphatase LPIN1 (LPIN1, Q14693)

## Metabolites
Coenzyme A; DG(20:0/20:2(11Z,14Z)/0:0); Dihydroxyacetone phosphate; Eicosadienoyl-CoA; Eicosanoyl-CoA; Glycerol 3-phosphate; Hydrogen Ion; LPA(20:0/0:0); NAD; NADH; PA(20:0/20:2(11Z,14Z)); Phosphate; TG(20:0/20:2(11Z,14Z)/18:3(9Z,12Z,15Z)); Water; alpha-Linolenoyl-CoA

## Summary
A triglyceride (TG, triacylglycerol, TAG, or triacylglyceride) is an ester derived from glycerol and three fatty acids. Triglycerides are the main constituents of body fat in humans and other animals, as well as vegetable fat. They are also present in the blood to enable the bidirectional transference of adipose fat and blood glucose from the liver, and are a major component of human skin oils. (Wikipedia) De novo biosynthesis of triglycerides is also known as the phosphatidic acid pathway, and it is mainly associated with the liver and adipose tissue. All membrane-localized enzymes are coloured dark green in the image. First, dihydroxyacetone phosphate (or glycerone phosphate) from glycolysis is used by the cytosolic enzyme glycerol-3-phosphate dehydrogenase [NAD(+)] to synthesize sn-glycerol 3-phosphate. Second, the mitochondrial outer membrane enzyme glycerol-3-phosphate acyltransferase esterifies an acyl-group to the sn-1 position of sn-glycerol 3-phosphate to form 1-acyl-sn-glycerol 3-phosphate (lysophosphatidic acid or LPA). The next three steps are localized to the endoplasmic reticulum membrane. The enzyme 1-acyl-sn-glycerol-3-phosphate acyltransferase converts LPA into phosphatidic acid (1,2-diacyl-sn-glycerol 3-phosphate) by esterifying an acyl-group to the sn-2 position of the glycerol backbone. Next, magnesium-dependent phosphatidate phosphatase catalyzes the conversion of phosphatidic acid into diacylglycerol. Last, the enzyme diacylglycerol O-acyltransferase synthesizes triacylglycerol from diacylglycerol and a fatty acyl-CoA.

## References
PMID 18238778, PMID 21873652, PMID 16214399, PMID 8944226, PMID 24549054, PMID 7772607, PMID 14702039, PMID 17974005